One subsystem of KBase model GCF_000828615.1, a genome-scale metabolic model of Thiolapillus brandeum: 8 reactions and 6 genes.
The model file names no subsystems; reactions are grouped by the subsystem or pathway that their identifiers have in BiGG, VMH, KEGG or MetaCyc, so a group may be only a fragment of its pathway.

- H2O + Acetyl-CoA + 3-Methyl-2-oxobutanoate -> CoA + H+ + 2-Isopropylmalate in the cytosol. acetyl-CoA:3-methyl-2-oxobutanoate C-acetyltransferase (thioester-hydrolysing, carboxymethyl-forming) (EC 2.3.3.13, 4.1.3.12), encoded by TBH_RS09445. KEGG R01213.
- 2-Isopropylmalate <-> H2O + 2-Isopropylmaleate in the cytosol. 2-Isopropylmalate hydro-lyase (EC 4.2.1.33), encoded by TBH_RS06590 or TBH_RS06585 or (TBH_RS06590 and TBH_RS06585). KEGG R03968.
- 3-Isopropylmalate <-> H2O + 2-Isopropylmaleate in the cytosol. 3-Isopropylmalate hydro-lyase (EC 4.2.1.33), encoded by TBH_RS06590 or TBH_RS06585 or (TBH_RS06590 and TBH_RS06585). KEGG R04001.
- 2-Aceto-2-hydroxybutanoate <-> (R)-3-Hydroxy-3-methyl-2-oxopentanoate in the cytosol. (S)-2-Aceto-2-hydroxybutanoate:NADP+ oxidoreductase (isomerizing) (EC 1.1.1.86, 5.4.99.3), encoded by TBH_RS09470. KEGG R05069.
- NADP + 2,3-Dihydroxy-3-methylvalerate <-> NADPH + H+ + (R)-3-Hydroxy-3-methyl-2-oxopentanoate in the cytosol. (R)-2,3-Dihydroxy-3-methylpentanoate:NADP+ oxidoreductase (isomerizing) (EC 1.1.1.86), encoded by TBH_RS09470. KEGG R05068.
- NAD + 3-Isopropylmalate <-> NADH + H+ + 2-isopropyl-3-oxosuccinate in the cytosol. 3-Isopropylmalate:NAD+ oxidoreductase (EC 1.1.1.85), encoded by TBH_RS06600. KEGG R04426.
- 2,3-Dihydroxy-3-methylvalerate -> H2O + 3MOP in the cytosol. (R)-2,3-Dihydroxy-3-methylpentanoate hydro-lyase (EC 4.2.1.9), encoded by TBH_RS03445. KEGG R05070.
- NADP + 2,3-Dihydroxy-isovalerate <-> NADPH + H+ + 2-Oxo-3-hydroxyisovalerate in the cytosol. (R)-2,3-Dihydroxy-3-methylbutanoate:NADP+ oxidoreductase (isomerizing) (EC 1.1.1.86), encoded by TBH_RS09470. KEGG R04440.

Genes: TBH_RS09445, TBH_RS09470, TBH_RS06590, TBH_RS06585, TBH_RS06600, TBH_RS03445

Subsystem: Valine, leucine and isoleucine biosynthesis